One subsystem of C_beijerinckii_13821 (DriesClose/Validation-PaRMMoSaHN), a genome-scale metabolic model of an organism or community that the file does not name: 15 reactions and 8 genes.

reaction | equation | compartment | EC | gene rule | PMID
Adenosine:phosphate alpha-D-ribosyltransferase | Phosphate + Adenosine <-> Adenine + Ribose 1-phosphate | cytosol | 2.4.2.1 | EGBHEG_00205 or EGBHEG_10585 or EGBHEG_10700 or EGBHEG_16100 | -
AMP:diphosphate phospho-D-ribosyltransferase | PRPP + Adenine -> PPi + H+ + AMP | cytosol | 2.4.2.7 | EGBHEG_10245 or EGBHEG_21595 or EGBHEG_22605 | -
Deoxyadenosine:orthophosphate ribosyltransferase | Phosphate + Deoxyadenosine <-> Adenine + deoxyribose-1-phosphate | cytosol | 2.4.2.1 | EGBHEG_00205 or EGBHEG_10585 or EGBHEG_10700 or EGBHEG_16100 | -
Deoxyguanosine:orthophosphate ribosyltransferase | Phosphate + Deoxyguanosine <-> Guanine + deoxyribose-1-phosphate | cytosol | 2.4.2.1 | EGBHEG_00205 or EGBHEG_10585 or EGBHEG_10700 or EGBHEG_16100 | -
GMP:diphosphate 5-phospho-alpha-D-ribosyltransferase | PRPP + Guanine -> PPi + H+ + GMP | cytosol | 2.4.2.7 | EGBHEG_03315 or EGBHEG_10245 or EGBHEG_21595 or EGBHEG_22605 | -
guanosine:phosphate alpha-D-ribosyltransferase | Phosphate + Guanosine <-> Ribose 1-phosphate + Guanine | cytosol | 2.4.2.1 | EGBHEG_00205 or EGBHEG_10585 or EGBHEG_10700 or EGBHEG_16100 | -
inosine:phosphate alpha-D-ribosyltransferase | Phosphate + Inosine <-> Ribose 1-phosphate + HYXN | cytosol | 2.4.2.1 | EGBHEG_00205 or EGBHEG_10585 or EGBHEG_10700 or EGBHEG_16100 | -
Deoxyinosine:orthophosphate ribosyltransferase | Phosphate + Deoxyinosine <-> HYXN + deoxyribose-1-phosphate | cytosol | 2.4.2.1 | EGBHEG_00205 or EGBHEG_10585 or EGBHEG_10700 or EGBHEG_16100 | -
deoxyuridine:orthophosphate 2-deoxy-D-ribosyltransferase | Phosphate + Deoxyuridine <-> Uracil + deoxyribose-1-phosphate | cytosol | 2.4.2.1 | EGBHEG_00205 or EGBHEG_10585 or EGBHEG_10700 or EGBHEG_16100 | -
purine-nucleoside:phosphate ribosyltransferase | Phosphate + Nebularine <-> Ribose 1-phosphate + Purine | cytosol | 2.4.2.1 | EGBHEG_00205 or EGBHEG_10585 or EGBHEG_10700 or EGBHEG_16100 | -
N-Ribosylnicotinamide:orthophosphate ribosyltransferase | Phosphate + N-Ribosylnicotinamide -> H+ + Nicotinamide + Ribose 1-phosphate | cytosol | 2.4.2.1 | EGBHEG_00205 or EGBHEG_10585 or EGBHEG_10700 or EGBHEG_16100 | -
Nicotinate D-ribonucleoside:orthophosphate ribosyltransferase | Phosphate + Nicotinate D-ribonucleoside -> H+ + Ribose 1-phosphate + Niacin | cytosol | 2.4.2.1 | EGBHEG_00205 or EGBHEG_10585 or EGBHEG_10700 or EGBHEG_16100 | -
Xanthosine:orthophosphate ribosyltransferase | Phosphate + Xanthosine -> Ribose 1-phosphate + XAN | cytosol | 2.4.2.1 | EGBHEG_00205 or EGBHEG_10585 or EGBHEG_10700 or EGBHEG_16100 | -
1-(5'-Phosphoribosyl)-5-amino-4-imidazolecarboxamide:pyrophosphate phosphoribosyltransferase | PRPP + 5-Amino-4-imidazolecarboxyamide -> PPi + H+ + AICAR | cytosol | 2.4.2.7 | EGBHEG_21595 | -
adenine phosphoribosyltransferase | PPi + H+ + AICAR <-> PRPP + C04051 | cytosol | 2.4.2.7 | EGBHEG_21595 | -

Subsystem: adenine and adenosine salvage I